One subsystem of SRR9275060.asm1 (Gibbons-Lab/2021_microbiome_course_data), a genome-scale metabolic model of an organism or community that the file does not name: 6 reactions and 6 genes.
The model file names no subsystems; reactions are grouped by the subsystem or pathway that their identifiers have in BiGG, VMH, KEGG or MetaCyc, so a group may be only a fragment of its pathway.

1. Acetyl-CoA synthase (propionate), EC 6.2.1.17
   ATP + CoA + Propionate (n-C3:0) → AMP + Propanoyl-CoA + Diphosphate  (cytosol)
   Genes: k141_146_4

2. PACPT_1
   CoA + Propionyladenylate ⇌ AMP + Propanoyl-CoA  (cytosol)
   Genes: k141_146_4

3. Propionyl-CoA carboxylase, EC 6.4.1.3
   ATP + Bicarbonate + Propanoyl-CoA → ADP + H+ + (S)-Methylmalonyl-CoA + Phosphate  (cytosol)
   Genes: k141_121_1 or k141_3_30 or k141_6_11 or (k141_144_2 and k141_3_30)

4. PPNDH2
   FAD + Propanoyl-CoA ⇌ FADH2 + Propenoyl-CoA  (cytosol)
   Genes: k141_180_31

5. APAT_1
   ATP + Propionate (n-C3:0) ⇌ Propionyladenylate + Diphosphate  (cytosol)
   Genes: k141_146_4

6. (S)-Methylmalonate semialdehyde:NAD+ oxidoreductase (CoA-propanoylating), EC 1.2.1.27
   CoA + (S)-Methylmalonate semialdehyde + NAD+ → CO2 + NADH + Propanoyl-CoA  (cytosol)
   Genes: k141_180_31

Subsystem: Propanoate metabolism